KBase model GCF_000960975.1: Pyrimidine metabolism
Organism: Martelella endophytica
50 reactions and 41 genes.
The model file names no subsystems; reactions are grouped by the subsystem or pathway that their identifiers have in BiGG, VMH, KEGG or MetaCyc, so a group may be only a fragment of its pathway.

1. ATP:CMP phosphotransferase (rxn00364_c0), EC 2.7.4.14, 2.7.4.25
   ATP + CMP + H+ ⇌ ADP + CDP  (cytosol)
   Genes: TM49_RS02350

2. 2'-Deoxycytidine diphosphate:oxidized-thioredoxin 2'-oxidoreductase (rxn06076_c0), EC 1.17.4.1
   CDP + trdrd → H2O + dCDP + trdox  (cytosol)
   Genes: TM49_RS05840 and TM49_RS05835 and TM49_RS05845

3. ATP:dCDP phosphotransferase (rxn01673_c0), EC 2.7.4.6
   ATP + dCDP ⇌ ADP + dCTP  (cytosol)
   Genes: TM49_RS15305

4. dCTP aminohydrolase (rxn01672_c0), EC 3.5.4.13
   H2O + H+ + dCTP → NH3 + dUTP  (cytosol)
   Genes: TM49_RS12525

5. ATP:dUDP phosphotransferase (rxn01678_c0), EC 2.7.4.6
   ATP + dUDP ⇌ ADP + dUTP  (cytosol)
   Genes: TM49_RS15305

6. dUTP nucleotidohydrolase (rxn01519_c0), EC 3.6.1.19, 3.6.1.23
   H2O + dUTP → PPi + 2 H+ + dUMP  (cytosol)
   Genes: TM49_RS08795

7. ATP:deoxyuridine 5'-phosphotransferase (rxn01518_c0), EC 2.7.1.21
   ATP + Deoxyuridine ⇌ ADP + H+ + dUMP  (cytosol)
   Genes: TM49_RS08295

8. 2'-Deoxyuridine 5'-monophosphate phosphohydrolase (rxn01521_c0), EC 3.1.3.5
   H2O + dUMP → Phosphate + Deoxyuridine  (cytosol)
   Genes: TM49_RS00920 or TM49_RS18050

9. deoxyuridine:orthophosphate 2-deoxy-D-ribosyltransferase (rxn01799_c0), EC 2.4.2.1, 2.4.2.23, 2.4.2.3
   Phosphate + Deoxyuridine ⇌ Uracil + deoxyribose-1-phosphate  (cytosol)
   Genes: TM49_RS09215

10. uracil hydro-lyase (adding D-ribose 5-phosphate;pseudouridine-5'-phosphate-forming) (rxn00776_c0), EC 3.2.-.-, 4.2.1.70
   Uracil + ribose-5-phosphate → H2O + Pseudouridine 5'-phosphate  (cytosol)
   Genes: (TM49_RS21110 and TM49_RS19430) or (TM49_RS21335 and TM49_RS01220 and TM49_RS16015 and TM49_RS11750)

11. UMP:diphosphate phospho-alpha-D-ribosyltransferase (rxn00711_c0), EC 2.4.2.9
   Uracil + PRPP → PPi + H+ + UMP  (cytosol)
   Genes: TM49_RS10200

12. Uridine 5'-monophosphate phosphohydrolase (rxn00708_c0), EC 3.1.3.5
   H2O + UMP → Phosphate + Uridine  (cytosol)
   Genes: TM49_RS00920

13. ATP:UMP phosphotransferase (rxn00119_c0), EC 2.7.4.14, 2.7.4.22, 2.7.4.4
   ATP + H+ + UMP → ADP + UDP  (cytosol)

14. 5,6-Dihydrouracil:NADP+ oxidoreductase (rxn00720_c0), EC 1.3.1.2
   NADP + Hydrouracil ⇌ NADPH + H+ + Uracil  (cytosol)
   Genes: TM49_RS21770

15. thymidine:phosphate deoxy-alpha-D-ribosyltransferase (rxn01146_c0), EC 2.4.2.2, 2.4.2.4
   Phosphate + Thymidine ⇌ Thymine + deoxyribose-1-phosphate  (cytosol)
   Genes: TM49_RS09205

16. 5,6-Dihydrothymine:NADP+ oxidoreductase (rxn01028_c0), EC 1.3.1.2
   NADP + Dihydrothymine ⇌ NADPH + H+ + Thymine  (cytosol)
   Genes: TM49_RS21770

17. 5,10-Methylenetetrahydrofolate:dUMP C-methyltransferase (rxn01520_c0), EC 2.1.1.45
   5-10-Methylenetetrahydrofolate + dUMP → dTMP + Dihydrofolate  (cytosol)
   Genes: TM49_RS15045

18. Thymidylate 5'-phosphohydrolase (rxn01145_c0), EC 3.1.3.35, 3.1.3.5
   H2O + dTMP → Phosphate + Thymidine  (cytosol)
   Genes: TM49_RS00920

19. ATP:thymidine 5'-phosphotransferase (rxn01143_c0), EC 2.7.1.21
   ATP + Thymidine ⇌ ADP + H+ + dTMP  (cytosol)
   Genes: TM49_RS08295

20. ATP:dTMP phosphotransferase (rxn01513_c0), EC 2.7.4.12, 2.7.4.13, 2.7.4.9
   ATP + H+ + dTMP ⇌ ADP + dTDP  (cytosol)
   Genes: TM49_RS15895

21. ATP:dTDP phosphotransferase (rxn01512_c0), EC 2.7.4.6
   ATP + dTDP ⇌ ADP + TTP  (cytosol)
   Genes: TM49_RS15305

22. ATP:dCMP phosphotransferase (rxn01219_c0), EC 2.7.4.14, 2.7.4.25
   ATP + H+ + dCMP ⇌ ADP + dCDP  (cytosol)
   Genes: TM49_RS02350

23. NADPH:oxidized-thioredoxin oxidoreductase (rxn05289_c0), EC 1.6.4.5, 1.8.1.9
   NADPH + H+ + trdox ⇌ NADP + trdrd  (cytosol)
   Genes: TM49_RS04995 and TM49_RS10555

24. 2'-Deoxyuridine 5'-triphosphate:oxydized-thioredoxin 2'-oxidoreductase (rxn05235_c0), EC 1.17.4.2
   CTP + trdrd → H2O + dCTP + trdox  (cytosol)
   Genes: TM49_RS05225

25. 2'-Deoxyuridine 5'-triphosphate:oxydized-thioredoxin 2'-oxidoreductase (rxn05236_c0), EC 1.17.4.2
   UTP + trdrd → H2O + dUTP + trdox  (cytosol)
   Genes: TM49_RS05225

26. 2'-Deoxyuridine 5'-diphosphate:oxidized-thioredoxin 2'-oxidoreductase (rxn06075_c0), EC 1.17.4.1
   UDP + trdrd → H2O + dUDP + trdox  (cytosol)
   Genes: TM49_RS05840 and TM49_RS05835 and TM49_RS05845

27. ATP:CDP phosphotransferase (rxn00409_c0), EC 2.7.4.6
   ATP + CDP ⇌ ADP + CTP  (cytosol)
   Genes: TM49_RS15305

28. UTP:ammonia ligase(ADP-forming) (rxn00410_c0), EC 6.3.4.2
   ATP + NH3 + UTP ⇌ ADP + Phosphate + CTP + 2 H+  (cytosol)
   Genes: TM49_RS14180

29. CTP aminohydrolase (rxn00407_c0), EC 3.5.4.13
   H2O + CTP + H+ → NH3 + UTP  (cytosol)
   Genes: TM49_RS12525

30. UTP:L-glutamine amido-ligase (ADP-forming) (rxn00412_c0), EC 6.3.4.2
   H2O + ATP + L-Glutamine + UTP → ADP + Phosphate + L-Glutamate + CTP + 2 H+  (cytosol)
   Genes: TM49_RS14180

31. ATP:UDP phosphotransferase (rxn00117_c0), EC 2.7.4.6
   ATP + UDP ⇌ ADP + UTP  (cytosol)
   Genes: TM49_RS15305

32. 2'-Deoxycytidine 5'-monophosphate phosphohydrolase (rxn01218_c0), EC 3.1.3.-, 3.1.3.5
   H2O + dCMP → Phosphate + Deoxycytidine  (cytosol)
   Genes: TM49_RS00920

33. Deoxycytidine aminohydrolase (rxn01800_c0), EC 3.5.4.14, 3.5.4.5
   H2O + H+ + Deoxycytidine → NH3 + Deoxyuridine  (cytosol)
   Genes: TM49_RS09220

34. Cytosine aminohydrolase (rxn00717_c0), EC 3.5.4.1
   H2O + H+ + Cytosine → NH3 + Uracil  (cytosol)
   Genes: TM49_RS00940

35. Orotidine-5'-phosphate:diphosphate phospho-alpha-D-ribosyl-transferase (rxn01362_c0), EC 2.4.2.10
   PRPP + Orotate → PPi + H+ + Orotidylic acid  (cytosol)
   Genes: TM49_RS05940

36. orotidine-5'-phosphate carboxy-lyase (UMP-forming) (rxn00710_c0), EC 4.1.1.23
   H+ + Orotidylic acid → CO2 + UMP  (cytosol)
   Genes: TM49_RS20870

37. (S)-Dihydroorotate amidohydrolase (rxn01465_c0), EC 3.5.2.3
   H2O + S-Dihydroorotate ⇌ H+ + N-Carbamoyl-L-aspartate  (cytosol)
   Genes: TM49_RS02250 and TM49_RS21430

38. 2',3'-Cyclic CMP 3'-nucleotidohydrolase (rxn02762_c0), EC 3.1.4.16
   H2O + 2',3'-Cyclic CMP → H+ + 3'-CMP  (cytosol)
   Genes: TM49_RS15195

39. Cytidine-5'-monophosphate phosphohydrolase (rxn00363_c0), EC 3.1.3.5, 3.1.3.91
   H2O + CMP → Phosphate + Cytidine  (cytosol)
   Genes: TM49_RS00920

40. ITP:cytidine 5'-phosphotransferase (rxn00707_c0), EC 2.7.1.48
   ITP + Cytidine ⇌ CMP + H+ + IDP  (cytosol)
   Genes: TM49_RS02350

41. Cytidine aminohydrolase (rxn01368_c0), EC 3.5.4.5
   H2O + H+ + Cytidine → NH3 + Uridine  (cytosol)
   Genes: TM49_RS09220

42. 2',3'-Cyclic UMP 3'-nucleotidohydrolase (rxn02522_c0), EC 3.1.4.16
   H2O + 2',3'-Cyclic UMP → H+ + 3'-UMP  (cytosol)
   Genes: TM49_RS15195

43. 5-Methylcytosine aminohydrolase (rxn01025_c0), EC 3.5.4.1
   H2O + H+ + 5-Methylcytosine → NH3 + Thymine  (cytosol)
   Genes: TM49_RS00940

44. P1,P4-bis(5'-uridyl)-tetraphosphate uridylohydrolase (rxn00714_c0), EC 3.6.1.17
   H2O + UppppU → UTP + H+ + UMP  (cytosol)
   Genes: TM49_RS14880

45. hydrogen-carbonate:L-glutamine amido-ligase (ADP-forming, carbamate-phosphorylating) (rxn00414_c0), EC 6.3.5.5
   H2O + 2 ATP + L-Glutamine + H2CO3 → 2 ADP + Phosphate + L-Glutamate + 2 H+ + Carbamoylphosphate  (cytosol)
   Genes: TM49_RS10620 and TM49_RS10655

46. Carbamoyl-phosphate:L-aspartate carbamoyltransferase (rxn01018_c0), EC 2.1.3.2
   L-Aspartate + Carbamoylphosphate → Phosphate + H+ + N-Carbamoyl-L-aspartate  (cytosol)
   Genes: TM49_RS21425

47. 5,6-Dihydrouracil amidohydrolase (rxn01626_c0), EC 3.5.2.2
   H2O + Hydrouracil → H+ + 3-Ureidopropanoate  (cytosol)
   Genes: TM49_RS21800 and TM49_RS03525

48. N-Carbamoyl-beta-alanine amidohydrolase (rxn00654_c0), EC 3.5.1.6
   H2O + 2 H+ + 3-Ureidopropanoate → CO2 + NH3 + beta-Alanine  (cytosol)
   Genes: TM49_RS10185 and TM49_RS21785

49. 5,6-Dihydrothymine amidohydrolase (rxn02190_c0), EC 3.5.2.2
   H2O + Dihydrothymine → H+ + 3-Ureidoisobutyrate  (cytosol)
   Genes: TM49_RS21800 and TM49_RS03525

50. 3-Ureidoisobutyrate amidohydrolase (rxn03188_c0), EC 3.5.1.6
   H2O + 2 H+ + 3-Ureidoisobutyrate → CO2 + NH3 + 3-Aminoisobutanoate  (cytosol)
   Genes: TM49_RS10185 and TM49_RS21785

Genes: TM49_RS02350, TM49_RS15305, TM49_RS10185, TM49_RS21785, TM49_RS00920, TM49_RS05225, TM49_RS20870, TM49_RS00940, TM49_RS05940, TM49_RS02250, TM49_RS21430, TM49_RS15195, TM49_RS09205, TM49_RS08295, TM49_RS21110, TM49_RS19430, TM49_RS21335, TM49_RS01220, TM49_RS16015, TM49_RS11750, TM49_RS10200, TM49_RS14180, TM49_RS21425, TM49_RS14880, TM49_RS12525, TM49_RS10620, TM49_RS10655, TM49_RS09220, TM49_RS21800, TM49_RS03525, TM49_RS21770, TM49_RS05840, TM49_RS05835, TM49_RS05845, TM49_RS18050, TM49_RS09215, TM49_RS08795, TM49_RS15895, TM49_RS04995, TM49_RS10555, TM49_RS15045